One subsystem of Lactobacillus plantarum CMPG5300 (Tjmoutinho/Lactobacillus), a genome-scale metabolic model of Lactiplantibacillus plantarum CMPG5300: 4 reactions and 3 genes.
The model file names no subsystems; reactions are grouped by the subsystem or pathway that their identifiers have in BiGG, VMH, KEGG or MetaCyc, so a group may be only a fragment of its pathway.

1. rxn04779, EC 3.5.4.-
   H2O + H+ + Cyromazine ⇌ NH3 + N-Cyclopropylammeline  (cytosol)
   Genes: 1304889_._3_._peg_._1860

2. rxn04780, EC 3.5.4.-
   H2O + H+ + N-Cyclopropylammeline ⇌ NH3 + N-Cyclopropylammelide  (cytosol)
   Genes: 1304889_._3_._peg_._1860

3. rxn04781, EC 3.5.4.-
   H2O + H+ + N-Cyclopropylammelide ⇌ Cyanuric acid + Cyclopropylamine  (cytosol)
   Genes: 1304889_._3_._peg_._1860

4. biuret amidohydrolase, EC 3.5.1.84
   H2O + Biuret ⇌ NH3 + Allophanate  (cytosol)
   Genes: 1304889_._3_._peg_._1880 or 1304889_._3_._peg_._2522

Subsystem: Atrazine degradation